ABC transporters - Edwardsiella sp. EA181011
KEGG pathway edw02010
Organism: Edwardsiella sp. EA181011 (Prokaryotes > Bacteria > Enterobacteria > Edwardsiella)
Projected from a reference pathway through KEGG orthologs, so not all of it need apply to this organism.
Only part of this genome's gene assignments is listed here.
Class: Environmental Information Processing > Membrane transport

Interactions and regulation (reference wiring, genes placed by orthology)
  Key: -> activation, -| inhibition, => induced expression, =| repressed expression, --- binding, -+- dissociation, ..> indirect effect, -/- lost interaction, ... state change.
  Orthophosphate is linked to the complex of QY76_02825 [pstB] + pstA + pstC (relation type not given)
  L-Glutamine is linked to the complex of glnQ + glnP + glnH (relation type not given)
  L-Arginine is linked to the complex of QY76_09195 [artP] + artM (relation type not given)
  L-Glutamate/L-Aspartate is linked to the complex of artP + QY76_07330 [gltI] (relation type not given)
  Spermidine/Putrescine is linked to the complex of potA + potB + potC + potD (relation type not given)
  Thiamine is linked to the complex of thiQ + thiP (relation type not given)
  Fe3+ is linked to QY76_06615 [afuC] (relation type not given)
  Molybdate is linked to the complex of modC/QY76_15540 [modC] + QY76_15545 [modB] + QY76_15550 [modA] (relation type not given)
  L-Cystine is linked to the complex of QY76_09660 [tcyC] + QY76_12250 [tcyA] (relation type not given)
  Lipoprotein is linked to lolD (relation type not given)
  2-Aminoethylphosphonate is linked to the complex of QY76_15955 [phnV] + QY76_15950 [phnU] (relation type not given)
  Lipopolysaccharide is linked to QY76_00410 [lptB] (relation type not given)
  Maltose/Maltodextrin is linked to the complex of QY76_01765 [malK] + malG + malF + malE (relation type not given)
  Galactose oligosaccharide/Cyclomaltodextrin/Maltodextrin is linked to QY76_01765 [malK] (relation type not given)
  Mannitol/D-Sorbitol is linked to QY76_01765 [malK] (relation type not given)
  D-Methionine is linked to the complex of metN + metQ (relation type not given)
  Oligopeptide is linked to the complex of oppD + oppB (relation type not given)
  Dipeptide/Heme/5-Aminolevulinate is linked to the complex of dppF + dppD + QY76_03530 [dppA] (relation type not given)
  alpha,alpha-Trehalose/Maltose is linked to QY76_01765 [malK] (relation type not given)
  Nickel(2+) is linked to the complex of nikE + nikD + nikC (relation type not given)
  Vitamin B12 is linked to the complex of QY76_11200 [btuD] + QY76_06595 [btuF] (relation type not given)
  Fe(III)hydroxamate is linked to QY76_17210 [fhuC] (relation type not given)
  Zinc cation is linked to the complex of znuC + znuB + znuA (relation type not given)
  L-Arabinose is linked to araG (relation type not given)
  AI-2/D-Ribose/D-Xylose is linked to the complex of QY76_02950 [rbsA] + rbsC + QY76_02960 [rbsB] (relation type not given)
  Nickel is linked to QY76_15305 [cbiK] (relation type not given)
  sn-Glycerol 3-phosphate is linked to ugpC/QY76_15630 [ugpC] (relation type not given)

Genes
  QY76_06615: ABC transporter [K02010; EC 7.2.2.7]
  modC (QY76_07765): molybdate transporter ATP-binding protein [K02017; EC 7.3.2.5]
  QY76_15540: iron ABC transporter ATP-binding protein [K02017; EC 7.3.2.5]
  QY76_15545: ABC transporter [K02018]
  QY76_15550: hypothetical protein [K02020]
  QY76_02825: phosphate ABC transporter ATP-binding protein [K02036; EC 7.3.2.1]
  pstC (QY76_02835): phosphate transport system permease protein [K02037]
  pstA (QY76_02830): phosphate transport system permease protein [K02038]
  thiQ (QY76_17240): thiamine ABC transporter ATP-binding protein [K02062; EC 7.6.2.15]
  thiP (QY76_17235): thiamine transport system permease protein [K02063]
  metN (QY76_00140): D-methionine transport system ATP-binding protein [K02071]
  metQ (QY76_00150): D-methionine transport system substrate-binding protein [K02073]
  QY76_08060: cell shape determination protein CcmD [K02196]
  QY76_12250: amino acid ABC transporter substrate-binding protein [K02424]
  ugpC (QY76_03890): glycerol-3-phosphate transporter ATP-binding subunit [K05816; EC 7.6.2.10]
  QY76_15630: ABC transporter ATP-binding protein [K05816; EC 7.6.2.10]
  QY76_11200: vitamin B12 ABC transporter ATPase [K06074; EC 7.6.2.8]
  QY76_02945: D-ribose pyranase [K06726; EC 5.4.99.62]
  QY76_06595: Vitamin B12-binding protein [K06858]
  QY76_00410: sugar ABC transporter ATP-binding protein [K06861; EC 7.5.2.5]
  lolD (QY76_09900): lipoprotein-releasing system ATP-binding protein [K09810; EC 7.6.2.-]
  ftsX (QY76_03845): cell division transport system permease protein [K09811]
  QY76_03840: cell division protein FtsE [K09812]
  znuA (QY76_12705): zinc transport system substrate-binding protein [K09815]
  znuB (QY76_12715): zinc transport system permease protein [K09816]
  znuC (QY76_12710): zinc ABC transporter ATPase [K09817; EC 7.2.2.20]
  artM (QY76_09180): arginine transport system permease protein [K09998]
  QY76_09195: arginine ABC transporter ATP-binding protein [K10000; EC 7.4.2.1]
  QY76_07330: amino acid transporter [K10001]
  artP (QY76_07315): arginine transporter ATP-binding subunit [K10004; EC 7.4.2.1]
  QY76_09660: amino acid ABC transporter ATP-binding protein [K10010; EC 7.4.2.1]
  glnH (QY76_08820): glutamine transport system substrate-binding protein [K10036]
  glnP (QY76_08815): glutamine transport system permease protein [K10037]
  glnQ (QY76_08810): glutamine ABC transporter ATP-binding protein [K10038; EC 7.4.2.1]
  QY76_15305: nickel transport protein [K10094]
  malE (QY76_01770): maltose/maltodextrin transport system substrate-binding protein [K10108]
  malF (QY76_01775): maltose/maltodextrin transport system permease protein [K10109]
  malG (QY76_01780): maltose/maltodextrin transport system permease protein [K10110]
  QY76_01765: maltose/maltodextrin transporter ATP-binding protein [K10111; EC 7.5.2.-]
  QY76_02960: D-ribose transporter subunit RbsB [K10439]
  rbsC (QY76_02955): ribose transport system permease protein [K10440]
  QY76_02950: sugar ABC transporter ATP-binding protein [K10441; EC 7.5.2.7]
  araG (QY76_12875): L-arabinose transporter ATP-binding protein [K10539; EC 7.5.2.12]
  nikE (QY76_13065): nickel ABC transporter ATP-binding protein [K10824; EC 7.2.2.11]
  QY76_17210: ABC transporter [K10829; EC 7.2.2.16]
  potD (QY76_10875): spermidine/putrescine transport system substrate-binding protein [K11069]
  potC (QY76_10885): spermidine/putrescine transport system permease protein [K11070]
  potB (QY76_10890): spermidine/putrescine transport system permease protein [K11071]
  potA (QY76_10895): putrescine/spermidine ABC transporter ATPase [K11072; EC 7.6.2.11]
  QY76_15955: phosphonate ABC transporter permease [K11082]
  QY76_15950: 2-aminoethylphosphonate transport system permease PhnU [K11083]
  QY76_09460: lipid transporter ATP-binding/permease [K11085; EC 7.5.2.6]
  QY76_03530: peptide ABC transporter substrate-binding protein [K12368]
  dppD (QY76_03545): dipeptide transport system ATP-binding protein [K12371]
  dppF (QY76_03550): dipeptide transport system ATP-binding protein [K12372]
  oppB (QY76_12380): oligopeptide transport system permease protein [K15581]
  oppD (QY76_12370): oligopeptide transport system ATP-binding protein [K15583]
  nikC (QY76_13055): nickel transport system permease protein [K15586]
  nikD (QY76_13060): nickel ABC transporter ATP-binding protein [K15587; EC 7.2.2.11]
  QY76_10930: peptide ABC transporter ATP-binding protein [K19230]
